One subsystem of 2702.343 (emmamglass/bacterialvaginosis_interactions), a genome-scale metabolic model of Gardnerella vaginalis: 12 reactions and 12 genes.
The model file names no subsystems; reactions are grouped by the subsystem or pathway that their identifiers have in BiGG, VMH, KEGG or MetaCyc, so a group may be only a fragment of its pathway.
Gene identifiers with a prefix, such as gvg:HMPREF0421_20315, appear to be sequence matches in KEGG and can belong to other species.

1. Homoserine Dehydrogenase, EC 1.1.1.3
   NAD + L-Homoserine ⇌ NADH + H+ + L-Aspartate4-semialdehyde  (cytosol)
   Genes: gvg:HMPREF0421_20315

2. Homoserine Dehydrogenase, EC 1.1.1.3
   NADP + L-Homoserine ⇌ NADPH + H+ + L-Aspartate4-semialdehyde  (cytosol)
   Genes: gvg:HMPREF0421_20315

3. Aspartate-Semialdehyde Dehydrogenase, EC 1.2.1.11
   4-Phospho-L-aspartate + NADPH + H+ ⇌ NADP + Phosphate + L-Aspartate4-semialdehyde  (cytosol)
   Genes: kci:CKCE_0405 or gvh:HMPREF9231_1322

4. Creatine amidinohydrolase, EC 3.5.3.3
   Creatine + H2O → Urea + Sarcosine  (cytosol)
   Genes: bph:Bphy_6284

5. Aspartate Kinase, EC 2.7.2.4
   ATP + L-Aspartate ⇌ ADP + 4-Phospho-L-aspartate  (cytosol)
   Genes: blo:BL0493 or gvg:HMPREF0421_20042

6. L-O-Phosphoserine phosphohydrolase, EC 3.1.3.3
   phosphoserine + H2O → L-Serine + Phosphate  (cytosol)
   Genes: gvg:HMPREF0421_20795

7. L-Serine Ammonia-Lyase, EC 4.2.1.13, 4.3.1.17, 4.3.1.19
   L-Serine → NH3 + Pyruvate  (cytosol)
   Genes: gvg:HMPREF0421_20456

8. Tryptophan Synthase, EC 4.2.1.20
   Indoleglycerol phosphate + L-Serine ⇌ L-Tryptophan + H2O + Glyceraldehyde3-phosphate  (cytosol)

9. 5,10-Methylenetetrahydrofolate:glycine hydroxymethyltransferase, EC 2.1.2.1
   5-10-Methylenetetrahydrofolate + H2O + Glycine ⇌ L-Serine + Tetrahydrofolate  (cytosol)

10. R09800, EC 3.5.4.44
   Ectoine + H2O ⇌ (2S)-2-acetamido-4-aminobutanoate  (cytosol)
   Genes: rsq:Rsph17025_3177

11. ATP:L-homoserine O-phosphotransferase, EC 2.7.1.39
   ATP + L-Homoserine → O-Phospho-L-homoserine + ADP + H+  (cytosol)
   Genes: gvg:HMPREF0421_20316 or gvg:HMPREF0421_20507

12. O-Phospho-L-homoserine phospho-lyase (adding water), EC 4.2.3.1, 4.2.99.2
   H2O + O-Phospho-L-homoserine → L-Threonine + Phosphate  (cytosol)
   Genes: gvg:HMPREF0421_20865

Genes: gvg:HMPREF0421_20315, kci:CKCE_0405, gvh:HMPREF9231_1322, bph:Bphy_6284, blo:BL0493, gvg:HMPREF0421_20042, gvg:HMPREF0421_20795, gvg:HMPREF0421_20456, rsq:Rsph17025_3177, gvg:HMPREF0421_20316, gvg:HMPREF0421_20507, gvg:HMPREF0421_20865

Subsystem: Glycine, serine and threonine metabolism